glycolate and glyoxylate degradation I in an organism or community that the file does not name
Subsystem of filtered-Reactions.tbl (DriesClose/Validation-PaRMMoSaHN), a genome-scale metabolic model of an organism or community that the file does not name. It holds 4 reactions and 5 genes.

reaction | equation | compartment | EC | gene rule | PMID
glyoxylate carboxy-lyase (dimerizing; tartronate-semialdehyde-forming) | H+ + 2 Glyoxalate -> CO2 + Tartronate semialdehyde | cytosol | 4.1.1.47 | KDHFCO_06690 or KDHFCO_06850 or KDHFCO_12040 | -
(R)-Glycerate:NAD+ oxidoreductase | H+ + Tartronate semialdehyde + NADH -> NAD + Glycerate | cytosol | 1.1.1.60 | KDHFCO_12975 | -
ATP:(R)-glycerate 2-phosphotransferase | ATP + Glycerate -> H+ + ADP + 2-Phospho-D-glycerate | cytosol | 2.7.1.31 | KDHFCO_08780 | -
(R)-Glycerate:NADP+ oxidoreductase | H+ + Tartronate semialdehyde + NADPH -> NADP + Glycerate | cytosol | 1.1.1.60 | KDHFCO_12975 | -